EMBL GEMs Bacillus timonensis MM10403188, a genome-scale metabolic model of Bacillus timonensis MM10403188: subsystems with one or two reactions
The model file names no subsystems; reactions are grouped by the subsystem or pathway that their identifiers have in BiGG, VMH, KEGG or MetaCyc, so a group may be only a fragment of its pathway.

1. 2 succinyl 6 hydroxy 2 4 cyclohexadiene 1 carboxylate synthase, EC 2.2.1.9, 2.5.1.64, 4.1.1.71
   2-Oxoglutarate + H+ + Isochorismate -> 2-Succinyl-6-hydroxy-2,4-cyclohexadiene-1-carboxylate + CO2 + Pyruvate  (cytosol)
   Genes: WP_010678522.1
Subsystem: Ubiquinone and other terpenoid-quinone biosynthesis

1. 3-oxoadipyl-CoA thiolase, EC 2.3.1.174
   CoA + 3-Oxoadipyl-CoA -> Acetyl-CoA + Succinyl-CoA  (cytosol)
   Genes: WP_010284427.1 or WP_010676985.1
Subsystem: Benzoate degradation

1. 5 carboxymethyl 2 hydroxymuconate delta isomerase, EC 5.3.3.10
   5-Carboxymethyl-2-hydroxymuconate -> 5-Carboxy-2-oxohept-3-enedioate  (cytosol)
2. 2-hydroxyhepta-2,4-diene-1,7-dioate isomerase
   2-Hydroxyhepta-2-4-dienedioate <-> 2-Oxohept-3-ene-1,7-dioate  (cytosol)
   Genes: WP_010281406.1 or WP_010283438.1
Subsystem: Tyrosine metabolism

1. [acyl-carrier-protein] phosphodiesterase, EC 3.1.4.14
   Acyl carrier protein + H2O -> Apoprotein + H+ + Pantetheine 4'-phosphate  (cytosol)
   Genes: WP_010677677.1
Subsystem: Vitamins & Cofactor Biosynthesis

1. Acetyl-CoA synthase (propionate), EC 6.2.1.17
   ATP + CoA + Propionate (n-C3:0) -> AMP + Propanoyl-CoA + Diphosphate  (cytosol)
   Genes: WP_010678446.1
2. Propionyl-CoA carboxylase, EC 6.4.1.3
   ATP + Bicarbonate + Propanoyl-CoA -> ADP + H+ + (S)-Methylmalonyl-CoA + Phosphate  (cytosol)
   Genes: WP_010282690.1
Subsystem: Propanoate metabolism

1. Acetoin dehydrogenase
   CoA + NAD+ + R Acetoin -> Acetaldehyde + Acetyl-CoA + H+ + NADH  (cytosol)
   Genes: WP_010678447.1 and WP_010678449.1 and WP_083849210.1
Subsystem: Alternate Carbon, Butanediol Metabolism

1. Phosphoribosylaminoimidazole carboxylase  ATP dependent
   5-amino-1-(5-phospho-D-ribosyl)imidazole + ATP + CO2 + H2O -> 5-amino-1-(5-phospho-D-ribosyl)imidazole-4-carboxylate + ADP + 2 H+ + Phosphate  (cytosol)
   Genes: WP_010678042.1 and WP_026021875.1
Subsystem: Purine metabolism (De novo)

1. Alcohol dehydrogenase  glycerol  NADP, EC 1.1.1.72
   D-Glyceraldehyde + H+ + NADPH -> Glycerol + NADP+  (cytosol)
   Genes: WP_010284417.1 or WP_010677609.1
2. D-Glyceraldehyde dehydrogenase, EC 1.2.1.3
   D-Glyceraldehyde + H2O + NAD+ -> (R)-Glycerate + 2 H+ + NADH  (cytosol)
   Genes: WP_010283230.1 or WP_010676364.1
Subsystem: Glycerolipid metabolism

1. Aldehyde dehydrogenase  formaldehyde  NAD, EC 1.2.1.46
   Formaldehyde + H2O + NAD+ -> Formate + 2 H+ + NADH  (cytosol)
   Genes: WP_010676364.1
Subsystem: Redox Metabolism

1. L-arginine transport via ABC system, EC 3.6.3.21
   ATP [cytosol] + H2O [cytosol] + L-Arginine [extracellular space] -> ADP [cytosol] + L-Arginine [cytosol] + H+ [cytosol] + Phosphate [cytosol]
   Genes: WP_010284521.1 and WP_010284522.1 and WP_010284523.1
2. Raffinose transport via ABC system (import)
   ATP [cytosol] + H2O [cytosol] + Raffinose [extracellular space] -> ADP [cytosol] + H+ [cytosol] + Phosphate [cytosol] + Raffinose [cytosol]
Subsystem: ATP-driven transport

1. Betaine-aldehyde dehydrogenase, EC 1.2.1.8
   Betaine aldehyde + H2O + NAD+ -> Glycine betaine + 2 H+ + NADH  (cytosol)
   Genes: WP_010677543.1
2. Glycine-cleavage complex, EC 1.4.4.2
   Glycine + H+ + Lipoylprotein -> CO2 + S Aminomethyldihydrolipoylprotein  (cytosol)
   Genes: WP_010678047.1 and WP_010678048.1
Subsystem: Glycine, serine and threonine metabolism

1. Betaine-aldehyde dehydrogenase, EC 1.2.1.8
   Betaine aldehyde + H2O + NADP+ -> Glycine betaine + 2 H+ + NADPH  (cytosol)
   Genes: WP_010677543.1
Subsystem: Alternate Carbon and Nitrogen source, Amines and Polyamines Metabolism

1. Beta-glucosidase, EC 3.2.1.74
   H2O + Cellobiose -> 2 D-Glucose  (cytosol)
   Genes: WP_010676519.1 or WP_010677671.1
2. Alpha glucosidase, EC 3.2.1.20
   H2O + Maltose -> 2 D-Glucose  (cytosol)
   Genes: WP_010285514.1 or WP_010677269.1
Subsystem: Starch and sucrose metabolism

1. Biotin synthase, EC 2.8.1.6
   Dethiobiotin + 2 Sulfur -> Biotin + H+ + Hydrogen sulfide  (cytosol)
   Genes: WP_010283137.1
Subsystem: Coenzymes and prosthetic groups

1. Celluase
   2 H2O + Cellulose (n=6 repeating units) -> 3 Cellobiose  (cytosol)
Subsystem: Cellulose Metabolism

1. Choline dehydrogenase, EC 1.1.1.1
   Choline + NAD+ -> Betaine aldehyde + H+ + NADH  (cytosol)
2. D amino acid oxidase, EC 1.4.3.3
   D-Alanine + H2O + O2 -> Hydrogen peroxide + Ammonium + Pyruvate  (cytosol)
   Genes: WP_010281294.1
Subsystem: Other Amino Acid Metabolism

1. 2-dehydro-3-deoxy-D-gluconate transport via proton symport, reversible
   2-Dehydro-3-deoxy-D-gluconate [extracellular space] + H+ [extracellular space] <-> 2-Dehydro-3-deoxy-D-gluconate [cytosol] + H+ [cytosol]
   Genes: WP_010677385.1
2. D sorbitol transport in via proton symport
   H+ [extracellular space] + D-Sorbitol [extracellular space] -> H+ [cytosol] + D-Sorbitol [cytosol]
   Genes: WP_010283760.1
Subsystem: Secondary transporters

1. Dihydroneopterin aldolase
   Dihydroneopterin -> Glycolaldehyde + 2 Amino 4 hydroxy 6 hydroxymethyl 7 8 dihydropteridine  (cytosol)
   Genes: WP_010285434.1
2. PABB, EC 2.6.1.85
   Chorismate + Ammonium -> 4-amino-4-deoxychorismate + H2O  (cytosol)
Subsystem: Folate biosynthesis

1. GTP cyclohydrolase II
   GTP + 3 H2O -> Formate + 2 H+ + Diphosphate + 2 5 Diamino 6 hydroxy 4 5 phosphoribosylamino pyrimidine  (cytosol)
   Genes: WP_010283588.1 or WP_010284354.1
2. Diaminohydroxyphosphoribosylaminopyrimidine deaminase
   H+ + H2O + 2 5 Diamino 6 hydroxy 4 5 phosphoribosylamino pyrimidine -> 5-Amino-6-(5'-phosphoribosylamino)uracil + Ammonium  (cytosol)
   Genes: WP_042342436.1
Subsystem: Riboflavin metabolism

1. D Fructose 1 phosphate D glyceraldehyde 3 phosphate lyase, EC 4.1.2.13
   D-Fructose 1-phosphate <-> Dihydroxyacetone phosphate + D-Glyceraldehyde  (cytosol)
   Genes: WP_010677223.1 or WP_010677757.1
2. D sorbitol dehydrogenase  D fructose producing, EC 1.1.1.15
   NAD+ + D-Sorbitol -> D-Fructose + H+ + NADH  (cytosol)
   Genes: WP_010281216.1 or WP_083849114.1
Subsystem: Fructose and mannose metabolism

1. Formate dehydrogenase, EC 1.2.1.2
   Formate + NAD+ -> CO2 + NADH  (cytosol)
   Genes: (WP_010282932.1 and WP_010282935.1) or (WP_010282935.1 and WP_026021827.1)
Subsystem: Methane metabolism

1. Formate Dehydrogenase(Ferredoxin dependent)
   CO2 + H+ + Ferredoxin (reduced form 4:2) -> Formate + Ferredoxin (oxidized form 4:2)  (cytosol)
   Genes: WP_010282932.1
Subsystem: Wood Ljungadhl Pathway

1. Quinon:iron(III) oxidoreductase
   2 Fe3+ [extracellular space] + Ubiquinol [cytosol] -> 2 Fe2+ [extracellular space] + 2 H+ [extracellular space] + Ubiquinone [cytosol]
Subsystem: Energy Metabolism

1. FRDO, EC 1.18.1.2
   NADP+ + Reduced ferredoxin <-> H+ + NADPH + Oxidized ferredoxin  (cytosol)
Subsystem: Respiratory chain

1. Glycine cleavage complex, EC 2.1.2.10
   5,6,7,8-Tetrahydrofolate + S Aminomethyldihydrolipoylprotein -> 5,10-Methylenetetrahydrofolate + Ammonium + Dihydrolipolprotein  (cytosol)
   Genes: WP_042342294.1 or (WP_010676461.1 and WP_042342294.1)
Subsystem: One carbon pool by folate

1. Glucan hydrolysis by beta-1,4- and beta-1,3 glucosidase
   3 H2O + Beta-1,3/1,4-glucan (Barley, n=4, Glc beta1->3,4 Glc) -> 4 D-Glucose  (cytosol)
   Genes: WP_010676519.1 or WP_010677671.1
2. Glucan hydrolysis by beta-1,4- and beta-1,3 glucosidase
   5 H2O + Beta-1,3/1,4-glucan (Barley, n=6, Glc beta1->3,4 Glc) -> 6 D-Glucose  (cytosol)
   Genes: WP_010676519.1 or WP_010677671.1
Subsystem: Glucan Metabolism

1. Glyoxalase I; Ni-dependent, EC 4.4.1.5
   (R)-S-Lactoylglutathione <-> Reduced glutathione + Methylglyoxal  (cytosol)
   Genes: WP_010284898.1
Subsystem: Calvin cycle/Pentose phosphate pathway

1. Glutathione peridoxase, EC 1.11.1.9
   2 Reduced glutathione + Hydrogen peroxide -> Oxidized glutathione + 2 H2O  (cytosol)
   Genes: WP_010676687.1
Subsystem: Glutathione metabolism

1. Inositol 2-dehydrogenase, EC 1.1.1.18
   Myo-Inositol + NAD+ -> H+ + NADH + 2-Inosose  (cytosol)
   Genes: WP_010283020.1 or WP_010283024.1 or WP_010677011.1
2. 3-oxoacid CoA-transferase (Succinyl-CoA: acetoacetate), EC 2.8.3.5
   Acetoacetate + Succinyl-CoA -> Acetoacetyl-CoA + Succinate  (cytosol)
   Genes: WP_010283776.1 and WP_010283778.1
Subsystem: Central Metabolism

1. Potassium transport out via proton antiport
   Potassium [cytosol] + H+ [extracellular space] -> H+ [cytosol] + Potassium [extracellular space]
   Genes: WP_010676393.1 or WP_010676394.1 or WP_010676395.1 or WP_010676396.1 or WP_010676398.1 or WP_010676399.1
Subsystem: Channel-type facilitator

1. Laminaribiase
   H2O + Laminaribiose -> 2 D-Glucose  (cytosol)
   Genes: WP_010676519.1 or WP_010677671.1
Subsystem: Laminarine Metabolism

1. Mehler reaction, EC 1.6.3.2
   H+ + NADPH + 0.5 O2 -> H2O + NADP+  (cytosol)
   Genes: WP_010282863.1 or WP_010676984.1
Subsystem: Photosynthesis

1. Myo Inositol 1 phosphate synthase, EC 5.5.1.4
   D-Glucose 6-phosphate -> 1D-myo-Inositol 1-phosphate  (cytosol)
Subsystem: Inositol phosphate metabolism

1. Methylmalonate-semialdehyde dehydrogenase (propanol), EC 1.2.1.87
   CoA + NAD+ + Propanal <-> H+ + NADH + Propanoyl-CoA  (cytosol)
   Genes: WP_010283199.1
Subsystem: 1 2 Propanediol Catabolism

1. Methylmalonate-semialdehyde dehydrogenase (malonic semialdehyde), EC 1.2.1.27
   CoA + Malonate semialdehyde + NAD+ -> Acetyl-CoA + CO2 + NADH  (cytosol)
   Genes: WP_010283199.1
Subsystem: Inositol Metabolism

1. Mannitol dehydrogenase (fructose), EC 1.1.1.67
   NAD+ + D-Mannitol -> D-Fructose + H+ + NADH  (cytosol)
   Genes: WP_010285507.1
2. Mannitol dehydrogenase, EC 1.1.1.255
   NAD+ + D-Mannitol <-> H+ + D-Mannose + NADH  (cytosol)
   Genes: WP_010285507.1
Subsystem: Mannitol Metabolism

1. NAPRTase, EC 2.4.2.11
   H+ + Nicotinate + 5-Phospho-alpha-D-ribose 1-diphosphate -> Nicotinate D-ribonucleotide + Diphosphate  (cytosol)
   Genes: WP_010281917.1
Subsystem: Nicotinate and nicotinamide metabolism

1. Nitric oxide dioxygenase, EC 1.14.12.17
   NADH + 2 Nitric oxide + 2 O2 -> H+ + NAD+ + 2 Nitrate  (cytosol)
   Genes: WP_010281935.1
2. Nitric oxide dioxygenase, EC 1.14.12.17
   NADPH + 2 Nitric oxide + 2 O2 -> H+ + NADP+ + 2 Nitrate  (cytosol)
   Genes: WP_010281935.1
Subsystem: Nitrogen metabolism

1. Nucleoside-triphosphatase (ATP), EC 3.6.4.9
   ATP + H2O -> ADP + H+ + Phosphate  (cytosol)
   Genes: WP_010282546.1 or WP_010285420.1 or WP_010678182.1
2. ATP maintenance requirement, EC 3.6.1.15, 3.6.1.3, 3.6.1.5
   ATP + H2O -> ADP + H+ + Phosphate  (cytosol)
   Genes: none (spontaneous)
Subsystem: Biomass and maintenance functions

1. Pyruvate dehydrogenase (lipoamide), EC 1.2.4.1
   H+ + Pyruvate + Lipoamide -> CO2 + S-Acetyldihydrolipoamide  (cytosol)
2. Pyruvate dehydrogenase (dihydrolipoamide) reversible, EC 2.3.1.12
   CoA + S-Acetyldihydrolipoamide <-> Acetyl-CoA + Dihydrolipoamide  (cytosol)
Subsystem: Gluconeogenesis

1. Raffinose hydrolyzing enzyme, EC 3.2.1.26
   H2O + Raffinose -> D-Fructose + Melibiose  (cytosol)
   Genes: WP_010677299.1 or WP_083849156.1
Subsystem: Raffinose Metabolism

1. Sulfate adenylyltransferase, EC 2.7.7.4
   ATP + H+ + Sulfate -> Adenosine 5'-phosphosulfate + Diphosphate  (cytosol)
   Genes: WP_010283867.1 or WP_026021745.1
Subsystem: Nucleotides

1. Serine-pyruvate aminotransferase, EC 2.6.1.51
   Pyruvate + L-Serine <-> L-Alanine + Hydroxypyruvate  (cytosol)
   Genes: WP_010676328.1
Subsystem: Alanine, aspartate and glutamate metabolism

1. Succinate transport via ABC system
   ATP [cytosol] + H2O [cytosol] + Succinate [extracellular space] -> ADP [cytosol] + H+ [cytosol] + Phosphate [cytosol] + Succinate [cytosol]
   Genes: WP_010677584.1
Subsystem: SUCC transport

1. Succinate:fumarate antiporter
   Succinate [cytosol] + Fumarate [extracellular space] <-> Fumarate [cytosol] + Succinate [extracellular space]
Subsystem: FUM transport

1. Hydrogen peroxide reductase (thioredoxin), EC 1.11.1.16
   Hydrogen peroxide + Reduced thioredoxin -> 2 H2O + Oxidized thioredoxin  (cytosol)
   Genes: (WP_010282195.1 and WP_010677458.1) or (WP_010282852.1 and WP_010678019.1) or (WP_010283618.1 and WP_010677458.1) or (WP_010677458.1 and WP_010678350.1)
Subsystem: Cofactor and Prosthetic Group Metabolism

1. L-allo-Threonine Aldolase, EC 4.1.2.5
   L-Allo-threonine -> Acetaldehyde + Glycine  (cytosol)
   Genes: WP_010678507.1
2. Threonine aldolase, EC 4.1.2.5
   L-Threonine -> Acetaldehyde + Glycine  (cytosol)
   Genes: WP_010283059.1 or WP_010678507.1
Subsystem: Glycine, serine, alanine, and threonine metabolism

1. Thiaminase, EC 3.5.99.2
   H2O + Thiamin -> 4-Amino-5-hydroxymethyl-2-methylpyrimidine + 4-Methyl-5-(2-hydroxyethyl)-thiazole + H+  (cytosol)
   Genes: WP_010283567.1
Subsystem: Thiamine metabolism

1. Tryptophan transaminase, EC 2.6.1.27
   2-Oxoglutarate + L-Tryptophan <-> L-Glutamate + Indolepyruvate  (cytosol)
   Genes: WP_042341466.1
Subsystem: Tryptophan metabolism

1. UDP-N-acetyl-D-glucosamine 2-epimerase (Hydrolysis), EC 5.1.3.7
   H2O + UDP-N-acetyl-D-glucosamine -> N-Acetyl-D-mannosamine + H+ + UDP  (cytosol)
   Genes: WP_010676952.1
Subsystem: Aminosugar metabolism

1. Urease, EC 3.5.1.5
   2 H+ + H2O + Urea -> CO2 + 2 Ammonium  (cytosol)
   Genes: WP_010677706.1 and WP_010677707.1 and WP_010677708.1 and WP_010677709.1 and WP_010677710.1 and WP_010677711.1 and WP_010677712.1
Subsystem: UREA CYCLE